Organism: Buchnera aphidicola str. Tuc7 (Acyrthosiphon pisum)
Category: Metabolite Pathway / Metabolic
Propagated by homology from SMP0000903

Summary:
The degradation of galactose, also known as Leloir pathway, requires 3 main enzymes once Beta-D-galactose has been converted to galactose through an Aldose-1-epimerase. These are: galactokinase , galactose-1-phosphate uridylyltransferase and UDP-glucose 4-epimerase. Beta-D-galactose can be uptaken from the environment through a galactose proton symporter. It can also be produced by lactose degradation involving a lactose permease to uptake lactose from the environment and a beta-galactosidase to turn lactose into Beta-D-galactose. Galactose is degraded through the following process: Beta-D-galactose is introduced into the cytoplasm through a galactose proton symporter, or it can be synthesized from an alpha lactose that is introduced into the cytoplasm through a lactose permease. Alpha lactose interacts with water through a beta-galactosidase resulting in a beta-D-glucose and beta-D-galactose. Beta-D-galactose is isomerized into D-galactose. D-Galactose undergoes phosphorylation through a galactokinase, hence producing galactose 1 phosphate. On the other side of the pathway, a gluose-1-phosphate (product of the interaction of alpha-D-glucose 6-phosphate with a phosphoglucomutase resulting in a alpha-D-glucose-1-phosphate, an isomer of Glucose 1-phosphate, or an isomer of Beta-D-glucose 1-phosphate) interacts with UTP and a hydrogen ion in order to produce a uridine diphosphate glucose. This is followed by the interaction of galactose-1-phosphate with an established amount of uridine diphosphate glucose through a galactose-1-phosphate uridylyltransferase, which in turn output a glucose-1-phosphate and a uridine diphosphate galactose. The glucose -1-phosphate is transformed into a uridine diphosphate glucose through UTP--glucose-1-phosphate uridylyltransferase. The product, uridine diphosphate glucose, can undergo a reversible reaction in which it can be turned into uridine diphosphategalactose through an UDP-glucose 4-epimerase, and so the cycle can keep going as long as more lactose or galactose is imported into the cell.

Pathway: Galactose Degradation/Leloir Pathway (SMP0426656)